# Terpenoid backbone biosynthesis - Brucella ceti TE10759-12
KEGG pathway bcet00900
Organism: Brucella ceti TE10759-12 (Prokaryotes > Bacteria > Alphaproteobacteria > Brucella)
Derived from the reference map by orthology, which does not show that the pathway is active here.
Only part of this genome's gene assignments is listed here.
Class: Metabolism > Metabolism of terpenoids and polyketides

[C5 isoprenoid biosynthesis, non-mevalonate pathway (module M00096, partly present)]
1) D-Glyceraldehyde 3-phosphate + Pyruvate <=> 1-Deoxy-D-xylulose 5-phosphate. Pyruvate + D-Glyceraldehyde 3-phosphate <=> 1-Deoxy-D-xylulose 5-phosphate + CO2 (R05636, EC 2.2.1.7). Catalysed by 1-deoxy-D-xylulose-5-phosphate synthase: V910_101522.
2) 1-Deoxy-D-xylulose 5-phosphate => 2-C-Methyl-D-erythritol 4-phosphate. Reaction R05688.
3) 2-C-Methyl-D-erythritol 4-phosphate => 4-(Cytidine 5'-diphospho)-2-C-methyl-D-erythritol. 2-C-Methyl-D-erythritol 4-phosphate + CTP <=> 4-(Cytidine 5'-diphospho)-2-C-methyl-D-erythritol + Diphosphate (R05633, EC 2.7.7.60). Catalysed by 2-C-methyl-D-erythritol 4-phosphate cytidylyltransferase / 2-C-methyl-D-erythritol 2,4-cyclodiphosphate synthase: ispDF (V910_100866).
4) 4-(Cytidine 5'-diphospho)-2-C-methyl-D-erythritol => 2-Phospho-4-(cytidine 5'-diphospho)-2-C-methyl-D-erythritol. 4-(Cytidine 5'-diphospho)-2-C-methyl-D-erythritol + ATP <=> 2-Phospho-4-(cytidine 5'-diphospho)-2-C-methyl-D-erythritol + ADP (R05634, EC 2.7.1.148). Catalysed by 4-diphosphocytidyl-2-C-methyl-D-erythritol kinase: V910_101560.
5) 2-Phospho-4-(cytidine 5'-diphospho)-2-C-methyl-D-erythritol => 2-C-Methyl-D-erythritol 2,4-cyclodiphosphate. 2-Phospho-4-(cytidine 5'-diphospho)-2-C-methyl-D-erythritol <=> 2-C-Methyl-D-erythritol 2,4-cyclodiphosphate + CMP (R05637, EC 4.6.1.12). Catalysed by 2-C-methyl-D-erythritol 4-phosphate cytidylyltransferase / 2-C-methyl-D-erythritol 2,4-cyclodiphosphate synthase: ispDF.
6) 2-C-Methyl-D-erythritol 2,4-cyclodiphosphate => 1-Hydroxy-2-methyl-2-butenyl 4-diphosphate. 2-C-Methyl-D-erythritol 2,4-cyclodiphosphate + 2 Reduced ferredoxin <=> 1-Hydroxy-2-methyl-2-butenyl 4-diphosphate + H2O + 2 Oxidized ferredoxin (R08689, EC 1.17.7.1). Catalysed by (E)-4-hydroxy-3-methylbut-2-enyl-diphosphate synthase: ispG (V910_100258). Alternatively: 1-Hydroxy-2-methyl-2-butenyl 4-diphosphate + H2O + Oxidized flavodoxin <=> 2-C-Methyl-D-erythritol 2,4-cyclodiphosphate + Reduced flavodoxin (R10859, EC 1.17.7.3). Catalysed by (E)-4-hydroxy-3-methylbut-2-enyl-diphosphate synthase: ispG.
7) 1-Hydroxy-2-methyl-2-butenyl 4-diphosphate => Isopentenyl diphosphate. 1-Hydroxy-2-methyl-2-butenyl 4-diphosphate + 2 Reduced ferredoxin + 2 H+ <=> Isopentenyl diphosphate + 2 Oxidized ferredoxin + H2O (R05884, EC 1.17.7.4). Catalysed by 4-hydroxy-3-methylbut-2-en-1-yl diphosphate reductase: ispH (V910_101485).
8) Isopentenyl diphosphate <=> Dimethylallyl diphosphate. Reaction R01123.

[C10-C20 isoprenoid biosynthesis, bacteria (module M00364, partly present)]
1) Dimethylallyl diphosphate + Isopentenyl diphosphate => Geranyl diphosphate. Dimethylallyl diphosphate + Isopentenyl diphosphate <=> Diphosphate + Geranyl diphosphate (R01658, EC 2.5.1.1). Catalysed by farnesyl diphosphate synthase: V910_100259.
2) Geranyl diphosphate + Isopentenyl diphosphate => trans,trans-Farnesyl diphosphate. Geranyl diphosphate + Isopentenyl diphosphate <=> Diphosphate + trans,trans-Farnesyl diphosphate (R02003, EC 2.5.1.10). Catalysed by farnesyl diphosphate synthase: V910_100259.
3) trans,trans-Farnesyl diphosphate + Isopentenyl diphosphate => Geranylgeranyl diphosphate. Reaction R02061.

[Further reactions]
- Acetyl-CoA <=> Acetoacetyl-CoA. 2 Acetyl-CoA <=> CoA + Acetoacetyl-CoA (R00238, EC 2.3.1.9). Catalysed by acetyl-CoA C-acetyltransferase: V910_100263, V910_200490, V910_200791.
- trans-Anhydromevalonate 5-phosphate => Isopentenyl phosphate. trans-Anhydromevalonate 5-phosphate <=> Isopentenyl phosphate + CO2 (R12895, EC 4.1.1.126). Catalysed by flavin prenyltransferase: V910_200919.
- 1-Hydroxy-2-methyl-2-butenyl 4-diphosphate => Dimethylallyl diphosphate. Dimethylallyl diphosphate + 2 Oxidized ferredoxin + H2O <=> 1-Hydroxy-2-methyl-2-butenyl 4-diphosphate + 2 Reduced ferredoxin + 2 H+ (R08210, EC 1.17.7.4). Catalysed by 4-hydroxy-3-methylbut-2-en-1-yl diphosphate reductase: ispH.
- trans,trans-Farnesyl diphosphate => di-trans,poly-cis-Undecaprenyl diphosphate. trans,trans-Farnesyl diphosphate + 8 Isopentenyl diphosphate <=> di-trans,poly-cis-Undecaprenyl diphosphate + 8 Diphosphate (R06447, EC 2.5.1.31). Catalysed by undecaprenyl diphosphate synthase: V910_100831.
- trans,trans-Farnesyl diphosphate => all-trans-Octaprenyl diphosphate. trans,trans-Farnesyl diphosphate + 5 Isopentenyl diphosphate <=> all-trans-Octaprenyl diphosphate + 5 Diphosphate (R09248, EC 2.5.1.90). Catalysed by octaprenyl-diphosphate synthase: V910_101554.
